Path2Models BMID000000141608: Purine metabolism
Organism: Desulfovibrio magneticus (strain ATCC 700980 / DSM 13731 / RS-1)
88 reactions and 103 genes.
The model assigns no subsystems; reactions are grouped by the KEGG pathway of their KEGG reaction, so a group may be only a fragment of its pathway. Arrows are two-way because the pipeline did not curate directions.

1. ATP:pyruvate 2-O-phosphotransferase (MNXR4545_i), EC 2.7.1.40
   pyruvate + ATP <=> H(+) + ADP + phosphoenolpyruvate  (intracellular)
   Genes: DMR_05180 or DMR_17070 or DMR_28090 or DMR_35020 or DMR_37260 or DMR_38720 or DMR_42440 or MetaCyc_GHJL_524_MONOMER
   KEGG R00200

2. GTP:pyruvate 2-O-phosphotransferase (MNXR59149_i), EC 2.7.1.40
   H(+) + pyruvate + GTP <=> H(+) + GDP(2-) + phosphoenolpyruvate  (intracellular)
   Genes: DMR_05180 or DMR_17070
   KEGG R00430

3. 2'-Deoxyguanosine 5'-diphosphate:oxidized-thioredoxin 2'-oxidoreductase (MNXR55888_i), EC 1.17.4.1
   thioredoxin + GDP(2-) <=> thioredoxin disulfide + H2O + dGDP  (intracellular)
   Genes: DMR_44640
   KEGG R02019

4. ATP:dGMP phosphotransferase (MNXR55214_i), EC 2.7.4.12, 2.7.4.8
   dGDP + ADP <=> ATP + dGMP(2-)  (intracellular)
   Genes: DMR_32860
   KEGG R02090

5. 2'-Deoxyguanosine 5'-monophosphate phosphohydrolase (MNXR3881_i), EC 3.1.3.2, 3.1.3.31, 3.1.3.5, 3.1.3.6, 3.6.1.11
   H2O + dGMP(2-) <=> 2'-deoxyguanosine + phosphate  (intracellular)
   Genes: DMR_39830 or DMR_43690
   KEGG R01968

6. Deoxyguanosine:orthophosphate ribosyltransferase (MNXR4525_i), EC 2.4.2.1, 2.4.2.4
   guanine + 2-deoxy-alpha-D-ribose 1-phosphate(2-) <=> 2'-deoxyguanosine + phosphate  (intracellular)
   Genes: DMR_12660 or MetaCyc_GHJL_1277_MONOMER
   KEGG R01969

7. ATP:deoxyguanosine 5'-phosphotransferase (MNXR1527_i), EC 2.7.1.113, 2.7.1.74
   H(+) + dGMP(2-) + ADP <=> ATP + 2'-deoxyguanosine  (intracellular)
   Genes: DMR_39830 or DMR_43690
   KEGG R01967

8. 2'-Deoxyguanosine 5'-triphosphate diphosphohydrolase (MNXR3894_i), EC 3.5.4.25, 3.6.1.-, 3.6.1.19, 3.6.1.23, 3.6.1.55, 3.6.1.56
   H2O + dGTP(3-) <=> H(+) + diphosphate(3-) + dGMP(2-)  (intracellular)
   Genes: DMR_43210
   KEGG R01855

9. 5-phosphoribosylamine:diphosphate phospho-alpha-D-ribosyltransferase (glutamate-amidating) (MNXR55597_i), EC 2.4.2.14
   H2O + L-glutamine zwitterion + 5-phosphoribosyl diphosphate <=> diphosphate(3-) + 5-phosphonato-D-ribosylaminium(1-) + L-glutamate  (intracellular)
   Genes: DMR_22150 or MetaCyc_GHJL_2240_MONOMER
   KEGG R01072

10. Xanthosine-5'-phosphate:L-glutamine amido-ligase (AMP-forming) (MNXR32727_i), EC 6.3.4.1, 6.3.5.2
   H2O + 5'-xanthylate(2-) + ATP + L-glutamine zwitterion <=> 2 H(+) + diphosphate(3-) + GMP(3-) + AMP + L-glutamate  (intracellular)
   Genes: DMR_22390 or MetaCyc_GHJL_772_MONOMER or MetaCyc_GHJL_2264_MONOMER
   KEGG R01231

11. 5'-Phosphoribosylformylglycinamide:L-glutamine amido-ligase (ADP-forming) (MNXR55855_i), EC 6.3.5.3
   H2O + ATP + L-glutamine zwitterion + N(2)-formyl-N(1)-(5-phospho-D-ribosyl)glycinamide(2-) <=> H(+) + 2-(Formamido)-N1-(5-prime-phosphoribosyl)acetamidine + ADP + L-glutamate + phosphate  (intracellular)
   Genes: DMR_25900 or DMR_35830 or MetaCyc_GHJL_2618_MONOMER or MetaCyc_GHJL_3629_MONOMER
   KEGG R04463

12. 2-(Formamido)-N1-(5-phosphoribosyl)acetamidine cyclo-ligase (ADP-forming) (MNXR55853_i), EC 6.3.3.1
   H(+) + ATP + 2-(Formamido)-N1-(5-prime-phosphoribosyl)acetamidine <=> H(+) + 5-amino-1-(5-phosphonato-D-ribosyl)imidazol-3-ium + ADP + phosphate  (intracellular)
   Genes: DMR_15320 or MetaCyc_GHJL_1545_MONOMER
   KEGG R04208

13. 1-(5-phospho-D-ribosyl)-5-amino-4-imidazolecarboxylate carboxy-lyase (MNXR592_i), EC 4.1.1.21
   2 H(+) + 5-amino-1-(5-phosphonato-D-ribosyl)imidazole-4-carboxylate <=> CO(2) + 5-amino-1-(5-phosphonato-D-ribosyl)imidazol-3-ium  (intracellular)
   Genes: MetaCyc_GHJL_1692_MONOMER
   KEGG R04209

14. 5-amino-1-(5-phospho-D-ribosyl)imidazole:carbon-dioxide ligase (ADP-forming) (MNXR590_i), EC 6.3.4.18
   2 H(+) + 5-carboxylatoamino-1-(5-O-phosphonato-D-ribosyl)imidazole(3-) + ADP + phosphate <=> ATP + 5-amino-1-(5-phosphonato-D-ribosyl)imidazol-3-ium + bicarbonate  (intracellular)
   Genes: MetaCyc_GHJL_3802_MONOMER
   KEGG R07404

15. ATP:carbamate phosphotransferase (MNXR1064_i), EC 2.7.2.2
   2 H(+) + carbamoyl phosphate(2-) + ADP <=> CO(2) + NH4(+) + ATP  (intracellular)
   KEGG R00150

16. Adenine aminohydrolase (MNXR473_i), EC 3.5.4.2
   H(+) + adenine + H2O <=> NH4(+) + hypoxanthine  (intracellular)
   Genes: DMR_21960 or MetaCyc_GHJL_2220_MONOMER
   KEGG R01244

17. Deoxyinosine:orthophosphate ribosyltransferase (MNXR4527_i), EC 2.4.2.1, 2.4.2.4
   hypoxanthine + 2-deoxy-alpha-D-ribose 1-phosphate(2-) <=> phosphate + 2'-deoxyinosine  (intracellular)
   Genes: DMR_12660 or MetaCyc_GHJL_1277_MONOMER
   KEGG R02748

18. Deoxyadenosine aminohydrolase (MNXR1403_i), EC 3.5.4.17, 3.5.4.4
   H(+) + H2O + 2'-deoxyadenosine <=> NH4(+) + 2'-deoxyinosine  (intracellular)
   KEGG R02556

19. Xanthosine-5'-phosphate:ammonia ligase (AMP-forming) (MNXR2788_i), EC 6.3.4.1, 6.3.5.2
   2 H(+) + diphosphate(3-) + GMP(3-) + AMP <=> NH4(+) + 5'-xanthylate(2-) + ATP  (intracellular)
   Genes: DMR_22390 or MetaCyc_GHJL_2264_MONOMER
   KEGG R01230

20. Guanine aminohydrolase (MNXR2844_i), EC 3.5.4.3
   H(+) + H2O + guanine <=> NH4(+) + 9H-xanthine  (intracellular)
   Genes: DMR_15390 or MetaCyc_GHJL_1552_MONOMER
   KEGG R01676

21. Adenosine aminohydrolase (MNXR466_i), EC 3.5.4.4
   H(+) + H2O + adenosine <=> NH4(+) + inosine  (intracellular)
   KEGG R01560

22. Inosine 5'-monophosphate phosphohydrolase (MNXR3873_i), EC 3.1.3.1, 3.1.3.31, 3.1.3.5
   inosine + phosphate <=> IMP(2-) + H2O  (intracellular)
   Genes: DMR_39830 or DMR_43690 or MetaCyc_GHJL_4036_MONOMER or MetaCyc_GHJL_4424_MONOMER
   KEGG R01126

23. IMP:L-aspartate ligase (GDP-forming) (MNXR54990_i), EC 6.3.4.4
   H(+) + IMP(2-) + L-aspartate(1-) + GTP <=> 2 H(+) + GDP(2-) + N(6)-(1,2-dicarboxylatoethyl)-AMP(4-) + phosphate  (intracellular)
   Genes: DMR_03250 or MetaCyc_GHJL_327_MONOMER
   KEGG R01135

24. N6-(1,2-dicarboxyethyl)AMP AMP-lyase (fumarate-forming) (MNXR514_i), EC 4.3.2.2
   AMP + fumarate(2-) <=> N(6)-(1,2-dicarboxylatoethyl)-AMP(4-)  (intracellular)
   Genes: DMR_46260 or MetaCyc_GHJL_4682_MONOMER
   KEGG R01083

25. ATP:GMP phosphotransferase (MNXR55568_i), EC 2.7.4.8
   H(+) + GMP(3-) + ATP <=> GDP(2-) + ADP  (intracellular)
   Genes: DMR_32860 or MetaCyc_GHJL_3330_MONOMER
   KEGG R00332

26. polyribonucleotide:phosphate guanylyltransferase (MNXR59154_i), EC 2.7.7.8
   A 3'-phosphopolynucleotide + phosphate <=> GDP(2-) + A 3'-phosphopolynucleotide  (intracellular)
   Genes: DMR_31650
   KEGG R00439

27. polyribonucleotide:phosphate adenylyltransferase (MNXR59152_i), EC 2.7.7.8
   A 3'-phosphopolynucleotide + phosphate <=> A 3'-phosphopolynucleotide + ADP  (intracellular)
   Genes: DMR_31650
   KEGG R00437

28. ATP:polynucleotide adenylyltransferase (MNXR59150_i), EC 2.7.7.19, 2.7.7.48, 2.7.7.6
   ATP + A 3'-phosphopolynucleotide <=> diphosphate(3-) + A 3'-phosphopolynucleotide  (intracellular)
   Genes: DMR_12460 or DMR_19960 or DMR_31150 or DMR_31160
   KEGG R00435

29. GTP:RNA guanylyltransferase (DNA-directed) (MNXR59156_i), EC 2.7.7.48, 2.7.7.6
   A 3'-phosphopolynucleotide + GTP <=> diphosphate(3-) + A 3'-phosphopolynucleotide  (intracellular)
   Genes: DMR_12460 or DMR_19960 or DMR_31150 or DMR_31160
   KEGG R00441

30. ATP diphosphate-lyase (cyclizing; 3',5'-cyclic-AMP-forming) (MNXR485_i), EC 4.6.1.1
   ATP <=> diphosphate(3-) + 3',5'-cyclic AMP(1-)  (intracellular)
   Genes: DMR_14050 or DMR_17700 or DMR_23740 or DMR_25360 or DMR_40230 or MetaCyc_GHJL_355_MONOMER or MetaCyc_GHJL_1416_MONOMER or MetaCyc_GHJL_1788_MONOMER or MetaCyc_GHJL_2400_MONOMER or MetaCyc_GHJL_4076_MONOMER
   KEGG R00089

31. Deoxyadenosine 5'-triphosphate:DNA deoxynucleotidyltransferase (DNA-directed) (MNXR14582_i), EC 2.7.7.7
   diphosphate(3-) + DNA <=> dATP + DNA  (intracellular)
   Genes: DMR_00020 or DMR_02800 or DMR_03660 or DMR_13640 or DMR_19780 or DMR_25310 or DMR_44680
   KEGG R00375

32. 2'-Deoxyadenosine 5'-triphosphate:oxydized-thioredoxin 2'-oxidoreductase (MNXR4645_i), EC 1.17.4.2
   thioredoxin + ATP <=> thioredoxin disulfide + H2O + dATP  (intracellular)
   Genes: DMR_44320 or DMR_44720
   KEGG R02014

33. ATP:dADP phosphotransferase (MNXR55765_i), EC 2.7.4.6
   ATP + dADP <=> dATP + ADP  (intracellular)
   Genes: DMR_17070 or DMR_05180 or MetaCyc_GHJL_1725_MONOMER
   KEGG R01137

34. dATP:pyruvate 2-O-phosphotransferase (MNXR59224_i), EC 2.7.1.40
   pyruvate + dATP <=> H(+) + dADP + phosphoenolpyruvate  (intracellular)
   Genes: DMR_05180 or DMR_17070
   KEGG R01138

35. 2'-Deoxyadenosine 5'-diphosphate:oxidized-thioredoxin 2'-oxidoreductase (MNXR55886_i), EC 1.17.4.1
   thioredoxin + ADP <=> thioredoxin disulfide + H2O + dADP  (intracellular)
   Genes: DMR_44640
   KEGG R02017

36. ATP:dAMP phosphotransferase (MNXR55198_i), EC 2.7.4.11, 2.7.4.3
   dADP + ADP <=> ATP + dAMP  (intracellular)
   Genes: DMR_16390
   KEGG R01547

37. 2'-Deoxyadenosine 5'-monophosphate phosphohydrolase (MNXR3879_i), EC 3.1.3.5
   H2O + dAMP <=> 2'-deoxyadenosine + phosphate  (intracellular)
   Genes: DMR_39830 or DMR_43690
   KEGG R02088

38. Deoxyadenosine:orthophosphate ribosyltransferase (MNXR4523_i), EC 2.4.2.1, 2.4.2.4
   adenine + 2-deoxy-alpha-D-ribose 1-phosphate(2-) <=> 2'-deoxyadenosine + phosphate  (intracellular)
   Genes: DMR_12660 or MetaCyc_GHJL_1277_MONOMER
   KEGG R02557

39. ATP:deoxyadenosine 5'-phosphotransferase (MNXR1405_i), EC 2.7.1.74, 2.7.1.76
   H(+) + dAMP + ADP <=> ATP + 2'-deoxyadenosine  (intracellular)
   Genes: DMR_39830 or DMR_43690
   KEGG R02089

40. 2'-Deoxyguanosine 5'-triphosphate:oxydized-thioredoxin 2'-oxidoreductase (MNXR4647_i), EC 1.17.4.2
   thioredoxin + GTP <=> thioredoxin disulfide + H2O + dGTP(3-)  (intracellular)
   Genes: DMR_44320 or DMR_44720
   KEGG R02020

41. ATP:dGDP phosphotransferase (MNXR55762_i), EC 2.7.4.6
   H(+) + ATP + dGDP <=> dGTP(3-) + ADP  (intracellular)
   Genes: DMR_17070 or DMR_05180 or MetaCyc_GHJL_1725_MONOMER
   KEGG R01857

42. Deoxyguanosine 5'-triphosphate:DNA deoxynucleotidyltransferase (DNA-directed) (MNXR14583_i), EC 2.7.7.7
   diphosphate(3-) + DNA <=> dGTP(3-) + DNA  (intracellular)
   Genes: DMR_00020 or DMR_02800 or DMR_03660 or DMR_13640 or DMR_19780 or DMR_25310 or DMR_44680
   KEGG R00376

43. dGTP:pyruvate 2-O-phosphotransferase (MNXR59293_i), EC 2.7.1.40
   pyruvate + dGTP(3-) <=> H(+) + dGDP + phosphoenolpyruvate  (intracellular)
   Genes: DMR_05180 or DMR_17070
   KEGG R01858

44. AMP:diphosphate phospho-D-ribosyltransferase (MNXR54984_i), EC 2.4.2.7, 2.4.2.8
   adenine + 5-phosphoribosyl diphosphate <=> diphosphate(3-) + AMP  (intracellular)
   Genes: DMR_26010 or MetaCyc_GHJL_2630_MONOMER
   KEGG R00190

45. IMP:diphosphate phospho-D-ribosyltransferase (MNXR55640_i), EC 2.4.2.8
   hypoxanthine + 5-phosphoribosyl diphosphate <=> diphosphate(3-) + IMP(2-)  (intracellular)
   Genes: DMR_21160 or MetaCyc_GHJL_2139_MONOMER
   KEGG R01132

46. IMP:NAD+ oxidoreductase (MNXR3100_i), EC 1.1.1.205
   H(+) + NADH(2-) + 5'-xanthylate(2-) <=> IMP(2-) + H2O + NAD(+)  (intracellular)
   Genes: DMR_22400 or MetaCyc_GHJL_2265_MONOMER
   KEGG R01130

47. Inosine 5'-triphosphate pyrophosphohydrolase (MNXR3904_i), EC 3.6.1.-, 3.6.1.19, 3.6.1.8
   H2O + ITP(3-) <=> H(+) + diphosphate(3-) + IMP(2-)  (intracellular)
   Genes: DMR_05590 or DMR_43210
   KEGG R00720

48. IMP 1,2-hydrolase (decyclizing) (MNXR3099_i), EC 2.1.2.3, 3.5.4.10
   IMP(2-) + H2O <=> 5-formamido-1-(5-phospho-D-ribosyl)imidazole-4-carboxamide(2-)  (intracellular)
   Genes: DMR_03270 or DMR_45000 or MetaCyc_GHJL_4555_MONOMER
   KEGG R01127

49. 10-Formyltetrahydrofolate:5'-phosphoribosyl-5-amino-4-imidazolecarboxamide formyltransferase (MNXR588_i), EC 2.1.2.3
   10-formyltetrahydrofolate(2-) + 5-amino-1-(5-phospho-D-ribosyl)imidazole-4-carboxamide(2-) <=> 5-formamido-1-(5-phospho-D-ribosyl)imidazole-4-carboxamide(2-) + (6S)-5,6,7,8-tetrahydrofolate  (intracellular)
   Genes: DMR_03270 or DMR_45000 or DMR_37500 or DMR_44060 or MetaCyc_GHJL_329_MONOMER
   KEGG R04560

50. 5-formaminoimidazole-4-carboxamide-1-beta-D-ribofuranosyl 5'-monophosphate synthetase (MNXR589_i), EC 6.3.4.-
   ATP + 5-amino-1-(5-phospho-D-ribosyl)imidazole-4-carboxamide(2-) + formate <=> 5-formamido-1-(5-phospho-D-ribosyl)imidazole-4-carboxamide(2-) + ADP + phosphate  (intracellular)
   Genes: DMR_03270 or DMR_45000
   KEGG R06975

51. 10-Formyltetrahydrofolate:5'-phosphoribosylglycinamide formyltransferase (MNXR2551_i), EC 2.1.2.2
   H(+) + N(2)-formyl-N(1)-(5-phospho-D-ribosyl)glycinamide(2-) + (6S)-5,6,7,8-tetrahydrofolate <=> 10-formyltetrahydrofolate(2-) + N(1)-(5-phospho-D-ribosyl)glycinamide(1-)  (intracellular)
   Genes: DMR_37500 or DMR_44060 or DMR_03270 or DMR_45000 or MetaCyc_GHJL_3802_MONOMER or MetaCyc_GHJL_4461_MONOMER
   KEGG R04325

52. 5-Phospho-D-ribosylamine:glycine ligase (ADP-forming) (MNXR4421_i), EC 6.3.4.13
   H(+) + N(1)-(5-phospho-D-ribosyl)glycinamide(1-) + ADP + phosphate <=> glycine + ATP + 5-phosphonato-D-ribosylaminium(1-)  (intracellular)
   Genes: DMR_16750 or MetaCyc_GHJL_1693_MONOMER
   KEGG R04144

53. 5'-Inosinate phosphoribohydrolase (MNXR56494_i), EC 3.2.2.12
   hypoxanthine + D-ribose 5-phosphate <=> IMP(2-) + H2O  (intracellular)
   Genes: DMR_21160
   KEGG R01128

54. XMP:pyrophosphate phosphoribosyltransferase (MNXR56050_i), EC 2.4.2.22, 2.4.2.8
   9H-xanthine + 5-phosphoribosyl diphosphate <=> diphosphate(3-) + 5'-xanthylate(2-)  (intracellular)
   Genes: DMR_21160 or MetaCyc_GHJL_2630_MONOMER
   KEGG R02142

55. GMP:diphosphate 5-phospho-alpha-D-ribosyltransferase (MNXR55611_i), EC 2.4.2.22, 2.4.2.7, 2.4.2.8
   guanine + 5-phosphoribosyl diphosphate <=> diphosphate(3-) + GMP(3-)  (intracellular)
   Genes: DMR_21160 or DMR_26010 or MetaCyc_GHJL_2139_MONOMER
   KEGG R01229

56. Guanosine 5'-monophosphate phosphohydrolase (MNXR3882_i), EC 3.1.3.1, 3.1.3.2, 3.1.3.25, 3.1.3.31, 3.1.3.5, 3.1.3.6, 3.6.1.11
   guanosine + phosphate <=> GMP(3-) + H2O  (intracellular)
   Genes: DMR_39830 or DMR_43690 or MetaCyc_GHJL_4036_MONOMER or MetaCyc_GHJL_4424_MONOMER
   KEGG R01227

57. GTP diphosphohydrolase (diphosphate-forming) (MNXR3897_i), EC 3.5.4.25, 3.6.1.19, 3.6.1.55, 3.6.1.8, 3.6.1.9
   H2O + GTP <=> H(+) + diphosphate(3-) + GMP(3-)  (intracellular)
   Genes: DMR_05590 or DMR_43210
   KEGG R00426

58. ATP:sulfate adenylyltransferase (MNXR4764_i), EC 2.7.7.4
   H(+) + ATP + sulfate <=> diphosphate(3-) + adenosine 5'-phosphosulfate  (intracellular)
   Genes: DMR_02810 or DMR_39470 or MetaCyc_GHJL_283_MONOMER or MetaCyc_GHJL_4000_MONOMER
   KEGG R00529

59. ATP:adenylylsulfate 3'-phosphotransferase (MNXR513_i), EC 2.7.1.25
   H(+) + 3'-phosphoadenosine-5'-phosphosulfate + ADP <=> adenosine 5'-phosphosulfate + ATP  (intracellular)
   Genes: DMR_17280 or DMR_00520 or MetaCyc_GHJL_1746_MONOMER
   KEGG R00509

60. XTP pyrophosphohydrolase (MNXR3896_i), EC 3.6.1.-, 3.6.1.19
   H(+) + diphosphate(3-) + 5'-xanthylate(2-) <=> XTP(3-) + H2O  (intracellular)
   Genes: DMR_43210
   KEGG R02720

61. ATP diphosphohydrolase (diphosphate-forming) (MNXR3901_i), EC 3.6.1.8, 6.5.1.1, 6.5.1.3
   H2O + ATP <=> H(+) + diphosphate(3-) + AMP  (intracellular)
   Genes: DMR_05590
   KEGG R00087

62. 2'-Deoxyinosine-5'-triphosphate pyrophosphohydrolase (MNXR55792_i), EC 3.6.1.-, 3.6.1.19
   dITP + H2O <=> H(+) + diphosphate(3-) + dIMP  (intracellular)
   Genes: DMR_43210
   KEGG R03531

63. GTP diphosphate-lyase (cyclizing; 3',5'-cyclic-GMP-forming) (MNXR2843_i), EC 4.6.1.1, 4.6.1.2
   diphosphate(3-) + 3',5'-cyclic GMP(1-) <=> GTP  (intracellular)
   Genes: DMR_14050 or DMR_17700 or DMR_23740 or DMR_25360 or DMR_40230
   KEGG R00434

64. 1-(5'-Phosphoribosyl)-5-amino-4-imidazolecarboxamide:pyrophosphate phosphoribosyltransferase (MNXR54985_i), EC 2.4.2.7
   5-phosphoribosyl diphosphate + 5-amino-4-imidazolecarboxyamide <=> diphosphate(3-) + 5-amino-1-(5-phospho-D-ribosyl)imidazole-4-carboxamide(2-)  (intracellular)
   Genes: DMR_26010
   KEGG R04378

65. 1-(5'-Phosphoribosyl)-5-amino-4-(N-succinocarboxamide)-imidazole AMP-lyase (MNXR515_i), EC 4.3.2.2
   (2S)-2-[5-amino-1-(5-O-phosphonato-beta-D-ribosyl)imidazole-4-carboxamido]succinate <=> 5-amino-1-(5-phospho-D-ribosyl)imidazole-4-carboxamide(2-) + fumarate(2-)  (intracellular)
   Genes: DMR_46260 or MetaCyc_GHJL_4682_MONOMER
   KEGG R04559

66. guanosine-3',5'-bis(diphosphate) 3'-diphosphohydrolase (MNXR55843_i), EC 3.1.7.2
   H(+) + guanosine 3',5'-bis(diphosphate) + H2O <=> diphosphate(3-) + GDP(2-)  (intracellular)
   Genes: MetaCyc_GHJL_3641_MONOMER
   KEGG R00336

67. ATP:GDP phosphotransferase (MNXR55757_i), EC 2.7.4.6, 2.7.4.8
   H(+) + GTP + ADP <=> ATP + GDP(2-)  (intracellular)
   Genes: DMR_17070 or DMR_05180 or MetaCyc_GHJL_1725_MONOMER
   KEGG R00330

68. GTP phosphohydrolase (MNXR55786_i), EC 3.6.1.15, 3.6.1.3, 3.6.1.5, 3.6.5.-, 3.6.5.1, 3.6.5.2, 3.6.5.3, 3.6.5.4, 3.6.5.5, 3.6.5.6, 3.6.5.n1
   H(+) + H2O + GTP <=> H(+) + GDP(2-) + phosphate  (intracellular)
   Genes: MetaCyc_GHJL_1707_MONOMER or MetaCyc_GHJL_177_MONOMER or MetaCyc_GHJL_3803_MONOMER
   KEGG R00335

69. Xanthosine 5'-phosphate phosphohydrolase (MNXR3872_i), EC 3.1.3.5
   H2O + 5'-xanthylate(2-) <=> xanthosine + phosphate  (intracellular)
   Genes: DMR_39830 or DMR_43690 or MetaCyc_GHJL_4036_MONOMER or MetaCyc_GHJL_4424_MONOMER
   KEGG R02719

70. Xanthosine:orthophosphate ribosyltransferase (MNXR4528_i), EC 2.4.2.-, 2.4.2.1
   9H-xanthine + alpha-D-ribose 1-phosphate(2-) <=> xanthosine + phosphate  (intracellular)
   Genes: DMR_12660 or MetaCyc_GHJL_1277_MONOMER
   KEGG R02297

71. inosine:phosphate alpha-D-ribosyltransferase (MNXR4526_i), EC 2.4.2.1, 2.4.2.15, 2.4.2.44
   hypoxanthine + alpha-D-ribose 1-phosphate(2-) <=> inosine + phosphate  (intracellular)
   Genes: DMR_12660 or MetaCyc_GHJL_1277_MONOMER
   KEGG R01863

72. ATP:D-ribose-5-phosphate diphosphotransferase (MNXR55861_i), EC 2.7.6.1
   H(+) + AMP + 5-phosphoribosyl diphosphate <=> ATP + D-ribose 5-phosphate  (intracellular)
   Genes: DMR_29430 or MetaCyc_GHJL_2976_MONOMER
   KEGG R01049

73. D-Ribose 1,5-phosphomutase (MNXR55844_i), EC 5.4.2.2, 5.4.2.7
   alpha-D-ribose 1-phosphate(2-) <=> D-ribose 5-phosphate  (intracellular)
   Genes: DMR_25390 or DMR_27100
   KEGG R01057

74. ADP-ribose ribophosphohydrolase (MNXR54983_i), EC 3.6.1.-, 3.6.1.13, 3.6.1.21, 3.6.1.53
   H2O + ADP-D-ribose <=> 2 H(+) + AMP + D-ribose 5-phosphate  (intracellular)
   Genes: MetaCyc_GHJL_2314_MONOMER
   KEGG R01054

75. 1-(5-Phosphoribosyl)-5-amino-4-carboxyimidazole:L-aspartate ligase (ADP-forming) (MNXR4425_i), EC 6.3.2.6
   H(+) + (2S)-2-[5-amino-1-(5-O-phosphonato-beta-D-ribosyl)imidazole-4-carboxamido]succinate + ADP + phosphate <=> ATP + L-aspartate(1-) + 5-amino-1-(5-phosphonato-D-ribosyl)imidazole-4-carboxylate  (intracellular)
   Genes: DMR_22050 or MetaCyc_GHJL_2229_MONOMER
   KEGG R04591

76. 5-carboxyamino-1-(5-phospho-D-ribosyl)imidazole carboxymutase (MNXR591_i), EC 5.4.99.18
   5-amino-1-(5-phosphonato-D-ribosyl)imidazole-4-carboxylate <=> 5-carboxylatoamino-1-(5-O-phosphonato-D-ribosyl)imidazole(3-)  (intracellular)
   Genes: DMR_16740 or MetaCyc_GHJL_1692_MONOMER
   KEGG R07405

77. ATP:ADP phosphatransferase (MNXR883_i), EC 2.4.2.12, 2.7.4.6, 3.6.4.10
   ATP + ADP <=> ATP + ADP  (intracellular)
   Genes: DMR_17070 or DMR_05180
   KEGG R00124

78. ATP:AMP phosphotransferase (MNXR479_i), EC 2.7.4.3
   AMP + ATP <=> 2 ADP  (intracellular)
   Genes: DMR_16390 or MetaCyc_GHJL_1653_MONOMER
   KEGG R00127

79. ATP:adenosine 5'-phosphotransferase (MNXR486_i), EC 2.7.1.20, 2.7.1.74
   H(+) + AMP + ADP <=> adenosine + ATP  (intracellular)
   Genes: DMR_18910 or DMR_39830 or DMR_43690
   KEGG R00185

80. Adenosine 5'-monophosphate phosphohydrolase (MNXR3880_i), EC 3.1.3.1, 3.1.3.2, 3.1.3.31, 3.1.3.5, 3.1.3.6, 3.6.1.11, 3.6.1.5, 3.6.1.9
   adenosine + phosphate <=> AMP + H2O  (intracellular)
   Genes: DMR_39830 or DMR_43690 or DMR_18910 or MetaCyc_GHJL_4036_MONOMER or MetaCyc_GHJL_4424_MONOMER
   KEGG R00183

81. Adenosine:phosphate alpha-D-ribosyltransferase (MNXR4522_i), EC 2.4.2.1, 2.4.2.28
   adenosine + phosphate <=> adenine + alpha-D-ribose 1-phosphate(2-)  (intracellular)
   Genes: DMR_12660 or MetaCyc_GHJL_1277_MONOMER
   KEGG R01561

82. Adenosine ribohydrolase (MNXR56080_i), EC 3.2.2.1, 3.2.2.7, 3.2.2.8
   H2O + adenosine <=> adenine + beta-D-ribose  (intracellular)
   Genes: DMR_12660
   KEGG R01245

83. guanosine:phosphate alpha-D-ribosyltransferase (MNXR4524_i), EC 2.4.2.1, 2.4.2.15
   guanine + alpha-D-ribose 1-phosphate(2-) <=> guanosine + phosphate  (intracellular)
   Genes: DMR_12660
   KEGG R02147

84. ATP:IDP phosphotransferase (MNXR55766_i), EC 2.7.4.6
   H(+) + ATP + IDP <=> ITP(3-) + ADP  (intracellular)
   Genes: DMR_17070
   KEGG R00722

85. ATP phosphohydrolase (MNXR892_i), EC 3.6.3.6
   H2O + ATP <=> H(+) + ADP + phosphate  (intracellular)
   Genes: DMR_05590
   KEGG R00086

86. ATP:dIDP phosphotransferase (MNXR55758_i), EC 2.7.4.6
   dIDP + ATP <=> dITP + ADP  (intracellular)
   Genes: DMR_17070
   KEGG R03530

87. guanosine 3'-diphosphate 5'-triphosphate 5'-phosphohydrolase (MNXR55609_i), EC 3.6.1.11, 3.6.1.40
   2 H(+) + guanosine 3',5'-bis(diphosphate) + phosphate <=> H(+) + guanosine 3'-diphosphate 5'-triphosphate + H2O  (intracellular)
   KEGG R03409

88. ATP:GTP 3'-diphosphotransferase (MNXR55610_i), EC 2.7.6.5
   H(+) + AMP + guanosine 3'-diphosphate 5'-triphosphate <=> ATP + GTP  (intracellular)
   Genes: DMR_35950 or MetaCyc_GHJL_3641_MONOMER
   KEGG R00429